AGORA 1.03 Porphyromonas gingivalis W83: Pentose and glucuronate interconversions
Organism: Porphyromonas gingivalis W83
3 reactions and 4 genes.

1. arabinose-5-phosphate isomerase (A5PISO), EC 5.3.1.13
   D-ribulose 5-phosphate(2-) <-> D-Arabinose 5-phosphate  (cytosol)
   Genes: 242619.13.peg.84

2. L-ribulose-5-phosphate 3-epimerase (RB5PE)
   L-Ribulose 5-phosphate <-> L-Xylulose 5-phosphate  (cytosol)
   Genes: 242619.13.peg.1576

3. UDPglucoseNAD+ oxidoreductase (UDPGDr)
   H2O + 2 NAD+ + UDPglucose <-> 3 H+ + 2 NADH + UDP-D-glucuronate  (cytosol)
   Genes: 242619.13.peg.1133 or 242619.13.peg.1262

Genes: 242619.13.peg.84, 242619.13.peg.1576, 242619.13.peg.1133, 242619.13.peg.1262